A KEGG organism pathway
Organism: Aeromonas hydrophila pc104A (Prokaryotes > Bacteria > other Gammaproteobacteria > Aeromonas) (part 4 of 9)
The steps and any description are KEGG's general ones. This genome's genes are matched to them by orthology.

Reaction sequence 38
2. D-Erythrose 4-phosphate + D-Fructose 6-phosphate <=> Sedoheptulose 7-phosphate + D-Glyceraldehyde 3-phosphate. Sedoheptulose 7-phosphate + D-Glyceraldehyde 3-phosphate <=> D-Erythrose 4-phosphate + D-Fructose 6-phosphate (R08575, EC 2.2.1.2). Catalysed by transaldolase: V429_17535.
3. Sedoheptulose 7-phosphate + D-Glyceraldehyde 3-phosphate <=> D-Ribose 5-phosphate + D-Xylulose 5-phosphate (R01641, EC 2.2.1.1). Catalysed by transketolase: V429_17460.
4. D-Xylulose 5-phosphate <=> D-Ribulose 5-phosphate. D-Ribulose 5-phosphate <=> D-Xylulose 5-phosphate (R01529, EC 5.1.3.1). Catalysed by ribulose-phosphate 3-epimerase: V429_17765.
5. D-Ribulose 5-phosphate <=> D-Ribose 5-phosphate. D-Ribose 5-phosphate <=> D-Ribulose 5-phosphate (R01056, EC 5.3.1.6). Catalysed by ribose 5-phosphate isomerase A: V429_15015.

Reaction sequence 39
1. Pantothenate <=> D-4'-Phosphopantothenate. ATP + Pantothenate <=> ADP + D-4'-Phosphopantothenate (R03018, EC 2.7.1.33). Catalysed by type I pantothenate kinase: V429_22275.
2. D-4'-Phosphopantothenate <=> (R)-4'-Phosphopantothenoyl-L-cysteine. CTP + D-4'-Phosphopantothenate + L-Cysteine <=> CMP + Diphosphate + (R)-4'-Phosphopantothenoyl-L-cysteine (R04231, EC 6.3.2.5). Catalysed by phosphopantothenoylcysteine decarboxylase / phosphopantothenate---cysteine ligase: V429_00895.
3. (R)-4'-Phosphopantothenoyl-L-cysteine <=> Pantetheine 4'-phosphate. (R)-4'-Phosphopantothenoyl-L-cysteine <=> Pantetheine 4'-phosphate + CO2 (R03269, EC 4.1.1.36). Catalysed by phosphopantothenoylcysteine decarboxylase / phosphopantothenate---cysteine ligase: V429_00895.
4. Pantetheine 4'-phosphate <=> Dephospho-CoA. ATP + Pantetheine 4'-phosphate <=> Diphosphate + Dephospho-CoA (R03035, EC 2.7.7.3). Catalysed by pantetheine-phosphate adenylyltransferase: V429_00930.
5. Dephospho-CoA <=> CoA. ATP + Dephospho-CoA <=> ADP + CoA (R00130, EC 2.7.1.24). Catalysed by dephospho-CoA kinase: coaE (V429_21420).

Reaction sequence 40
1. Pimeloyl-[acyl-carrier protein] <=> 8-Amino-7-oxononanoate. Pimeloyl-[acyl-carrier protein] + L-Alanine <=> 8-Amino-7-oxononanoate + Acyl-carrier protein + CO2 (R10124, EC 2.3.1.47). Catalysed by 8-amino-7-oxononanoate synthase: V429_08515.
2. New starting compound: Pimeloyl-CoA <=> 8-Amino-7-oxononanoate. Pimeloyl-CoA + L-Alanine <=> 8-Amino-7-oxononanoate + CoA + CO2 (R03210, EC 2.3.1.47). Catalysed by 8-amino-7-oxononanoate synthase: V429_08515.
3. 8-Amino-7-oxononanoate <=> 7,8-Diaminononanoate. S-Adenosyl-L-methionine + 8-Amino-7-oxononanoate <=> S-Adenosyl-4-methylthio-2-oxobutanoate + 7,8-Diaminononanoate (R03231, EC 2.6.1.62). Catalysed by adenosylmethionine---8-amino-7-oxononanoate aminotransferase: V429_08505.
4. 7,8-Diaminononanoate <=> Dethiobiotin. ATP + 7,8-Diaminononanoate + CO2 <=> ADP + Orthophosphate + Dethiobiotin (R03182, EC 6.3.3.3). Catalysed by dethiobiotin synthetase: bioD (V429_08525).
5. Dethiobiotin <=> Biotin. Dethiobiotin + Sulfur donor + 2 S-Adenosyl-L-methionine + 2 e- + 2 H+ <=> Biotin + 2 L-Methionine + 2 5'-Deoxyadenosine (R01078, EC 2.8.1.6). Catalysed by biotin synthase: V429_08510.

Reaction sequence 41
1. GTP <=> (8S)-3',8-Cyclo-7,8-dihydroguanosine 5'-triphosphate. GTP + S-Adenosyl-L-methionine + Reduced acceptor <=> (8S)-3',8-Cyclo-7,8-dihydroguanosine 5'-triphosphate + 5'-Deoxyadenosine + L-Methionine + Acceptor (R09394, EC 4.1.99.22). Catalysed by GTP 3',8-cyclase: moaA (V429_08990).
2. (8S)-3',8-Cyclo-7,8-dihydroguanosine 5'-triphosphate <=> Precursor Z. (8S)-3',8-Cyclo-7,8-dihydroguanosine 5'-triphosphate + H2O <=> Precursor Z + Diphosphate (R11372, EC 4.6.1.17). Catalysed by cyclic pyranopterin monophosphate synthase: moaC (V429_09040).
3. Precursor Z <=> Molybdopterin. Precursor Z + 2 Thiocarboxy-[sulfur-carrier protein] <=> Molybdopterin + 2 Sulfur-carrier protein (R09395, EC 2.8.1.12). Catalysed by molybdopterin synthase catalytic subunit: V429_09050.
4. Molybdopterin <=> Adenylated molybdopterin. ATP + Molybdopterin <=> Diphosphate + Adenylated molybdopterin (R09726, EC 2.7.7.75). Catalysed by molybdopterin adenylyltransferase: V429_18745.
5. Adenylated molybdopterin <=> Molybdoenzyme molybdenum cofactor. Adenylated molybdopterin + Molybdate <=> Molybdoenzyme molybdenum cofactor + AMP + H2O (R09735, EC 2.10.1.1). Catalysed by molybdopterin molybdotransferase: V429_09080, V429_17200.

Reaction sequence 42
1. L-Glutamate <=> 4-Aminobutanoate. L-Glutamate <=> 4-Aminobutanoate + CO2 (R00261, EC 4.1.1.15). Catalysed by glutamate decarboxylase: V429_19280.
2. 4-Aminobutanoate <=> Succinate semialdehyde. 4-Aminobutanoate + 2-Oxoglutarate <=> Succinate semialdehyde + L-Glutamate (R01648, EC 2.6.1.19). Catalysed by 4-aminobutyrate aminotransferase / (S)-3-amino-2-methylpropionate transaminase / 5-aminovalerate transaminase: V429_16760.
3. Succinate semialdehyde <=> Succinate. Succinate semialdehyde + NAD+ + H2O <=> Succinate + NADH + H+ (R00713, EC 1.2.1.16). Catalysed by succinate-semialdehyde dehydrogenase / glutarate-semialdehyde dehydrogenase: gabD (V429_16755). Alternatively: Succinate semialdehyde + NADP+ + H2O <=> Succinate + NADPH + H+ (R00714, EC 1.2.1.16, 1.2.1.79). Catalysed by succinate-semialdehyde dehydrogenase / glutarate-semialdehyde dehydrogenase: gabD.

Reaction sequence 43
1. IMP <=> N6-(1,2-Dicarboxyethyl)-AMP. GTP + IMP + L-Aspartate <=> GDP + Orthophosphate + N6-(1,2-Dicarboxyethyl)-AMP (R01135, EC 6.3.4.4). Catalysed by adenylosuccinate synthase: V429_17380.
2. N6-(1,2-Dicarboxyethyl)-AMP <=> AMP. N6-(1,2-Dicarboxyethyl)-AMP <=> Fumarate + AMP (R01083, EC 4.3.2.2). Catalysed by adenylosuccinate lyase: V429_07875.
3. AMP <=> ADP. ATP + AMP <=> 2 ADP (R00127, EC 2.7.4.3). Catalysed by adenylate kinase: V429_13685.
4. ADP <=> ATP. ATP + NDP <=> ADP + Nucleoside triphosphate (R00331, EC 2.7.4.6). Catalysed by nucleoside-diphosphate kinase: V429_09945.

Reaction sequence 44
1. D-Ribulose 5-phosphate <=> D-Arabinose 5-phosphate. D-Arabinose 5-phosphate <=> D-Ribulose 5-phosphate (R01530, EC 5.3.1.13). Catalysed by arabinose-5-phosphate isomerase: V429_21700.
2. D-Arabinose 5-phosphate <=> 3-Deoxy-D-manno-octulosonate 8-phosphate. 3-Deoxy-D-manno-octulosonate 8-phosphate + Orthophosphate <=> Phosphoenolpyruvate + D-Arabinose 5-phosphate + H2O (R03254, EC 2.5.1.55). Catalysed by 2-dehydro-3-deoxyphosphooctonate aldolase (KDO 8-P synthase): V429_17565.
3. 3-Deoxy-D-manno-octulosonate 8-phosphate <=> 3-Deoxy-D-manno-octulosonate. 3-Deoxy-D-manno-octulosonate 8-phosphate + H2O <=> 3-Deoxy-D-manno-octulosonate + Orthophosphate (R03350, EC 3.1.3.45). Catalysed by 3-deoxy-D-manno-octulosonate 8-phosphate phosphatase (KDO 8-P phosphatase): V429_21695.
4. 3-Deoxy-D-manno-octulosonate <=> CMP-3-deoxy-D-manno-octulosonate. CTP + 3-Deoxy-D-manno-octulosonate <=> Diphosphate + CMP-3-deoxy-D-manno-octulosonate (R03351, EC 2.7.7.38). Catalysed by 3-deoxy-manno-octulosonate cytidylyltransferase (CMP-KDO synthetase): V429_15390.

Reaction sequence 45
1. Tetrahydrofolate <=> 5,10-Methylenetetrahydrofolate. 5,10-Methylenetetrahydrofolate + Glycine + H2O <=> Tetrahydrofolate + L-Serine (R00945, EC 2.1.2.1). Catalysed by glycine hydroxymethyltransferase: glyA (V429_18520).
2. 5,10-Methylenetetrahydrofolate <=> 5,10-Methenyltetrahydrofolate. 5,10-Methylenetetrahydrofolate + NADP+ <=> 5,10-Methenyltetrahydrofolate + NADPH (R01220, EC 1.5.1.5). Catalysed by methylenetetrahydrofolate dehydrogenase (NADP+) / methenyltetrahydrofolate cyclohydrolase: V429_10340.
3. 5,10-Methenyltetrahydrofolate <=> 10-Formyltetrahydrofolate. 5,10-Methenyltetrahydrofolate + H2O <=> 10-Formyltetrahydrofolate + H+ (R01655, EC 3.5.4.9). Catalysed by methylenetetrahydrofolate dehydrogenase (NADP+) / methenyltetrahydrofolate cyclohydrolase: V429_10340.
4. 10-Formyltetrahydrofolate <=> Tetrahydrofolate. Tetrahydrofolate + Formate + ATP <=> ADP + Orthophosphate + 10-Formyltetrahydrofolate (R00943, EC 6.3.4.3). Catalysed by formate--tetrahydrofolate ligase: V429_09095.

Reaction sequence 46 (genes listed for only part of it)
1. L-Histidine <=> Urocanate. L-Histidine <=> Urocanate + Ammonia (R01168, EC 4.3.1.3). Catalysed by histidine ammonia-lyase: V429_02010, V429_18795.
2. Urocanate <=> 4-Imidazolone-5-propanoate. 4-Imidazolone-5-propanoate <=> Urocanate + H2O (R02914, EC 4.2.1.49). Catalysed by urocanate hydratase: V429_02005.
3. 4-Imidazolone-5-propanoate <=> N-Formimino-L-glutamate. 4-Imidazolone-5-propanoate + H2O <=> N-Formimino-L-glutamate (R02288, EC 3.5.2.7). Catalysed by imidazolonepropionase: V429_01995.
4. N-Formimino-L-glutamate <=> N-Formyl-L-glutamate. Reaction R02286. No gene is listed for this step.
5. N-Formyl-L-glutamate <=> L-Glutamate. Reaction R00525. No gene is listed for this step.
Alternative to steps 4-5: N-Formimino-L-glutamate <=> L-Glutamate. N-Formimino-L-glutamate + H2O <=> L-Glutamate + Formamide (R02285, EC 3.5.3.8). Catalysed by formiminoglutamase: V429_02000.

Reaction sequence 47
1. Sulfate <=> Adenylyl sulfate. ATP + Sulfate <=> Diphosphate + Adenylyl sulfate (R00529, EC 2.7.7.4). Catalysed by sulfate adenylyltransferase subunit 1: V429_19645; sulfate adenylyltransferase subunit 2: V429_19650.
2. Adenylyl sulfate <=> 3'-Phosphoadenylyl sulfate. ATP + Adenylyl sulfate <=> ADP + 3'-Phosphoadenylyl sulfate (R00509, EC 2.7.1.25). Catalysed by adenylylsulfate kinase: V429_19635.
3. 3'-Phosphoadenylyl sulfate <=> Sulfite. Thioredoxin + 3'-Phosphoadenylyl sulfate <=> Thioredoxin disulfide + Sulfite + Adenosine 3',5'-bisphosphate (R02021, EC 1.8.4.8). Catalysed by phosphoadenosine phosphosulfate reductase: V429_18705.
4. Sulfite <=> Hydrogen sulfide. Hydrogen sulfide + 3 NADP+ + 3 H2O <=> Sulfite + 3 NADPH + 3 H+ (R00858, EC 1.8.1.2). Catalysed by sulfite reductase (NADPH) flavoprotein alpha-component: V429_18695; sulfite reductase (NADPH) hemoprotein beta-component: V429_18700; anaerobic sulfite reductase subunit B: V429_14195.

Reaction sequence 48
1. alpha-D-Glucose <=> alpha-D-Glucose 6-phosphate. Reaction R01786 (glk), as in step 1 of reaction sequence 7. Alternatively: Reaction R02189 (V429_04855), as in step 1 of reaction sequence 7.
2. alpha-D-Glucose 6-phosphate <=> D-Glucose 1-phosphate. D-Glucose 1-phosphate <=> alpha-D-Glucose 6-phosphate (R00959, EC 5.4.2.2). Catalysed by phosphoglucomutase: V429_08765.
3. D-Glucose 1-phosphate <=> UDP-glucose. UTP + D-Glucose 1-phosphate <=> Diphosphate + UDP-glucose (R00289, EC 2.7.7.9). Catalysed by UTP--glucose-1-phosphate uridylyltransferase: V429_19305.

Reaction sequence 49
1. Glycine + Lipoylprotein <=> [Protein]-S8-aminomethyldihydrolipoyllysine + CO2 (R03425, EC 1.4.4.2). Catalysed by glycine cleavage system P protein (glycine dehydrogenase): V429_09790.
2. [Protein]-S8-aminomethyldihydrolipoyllysine + Tetrahydrofolate <=> Dihydrolipoylprotein + 5,10-Methylenetetrahydrofolate + Ammonia (R04125, EC 2.1.2.10). Catalysed by glycine cleavage system T protein (aminomethyltransferase): gcvT (V429_09780).
3. Dihydrolipoylprotein <=> Lipoylprotein. Dihydrolipoylprotein + NAD+ <=> Lipoylprotein + NADH + H+ (R03815, EC 1.8.1.4). Catalysed by dihydrolipoyl dehydrogenase: V429_21365.
4. From the substrate of step 2: Glycine + Tetrahydrofolate <=> Ammonia + 5,10-Methylenetetrahydrofolate. Glycine + Tetrahydrofolate + NAD+ <=> 5,10-Methylenetetrahydrofolate + Ammonia + CO2 + NADH + H+ (R01221, EC 1.4.1.27). Catalysed by glycine cleavage system P protein (glycine dehydrogenase): V429_09790; dihydrolipoyl dehydrogenase: V429_21365; glycine cleavage system T protein (aminomethyltransferase): gcvT; glycine cleavage system H protein: V429_09785.

Reaction sequence 50
1. D-Galactose <=> alpha-D-Galactose (R10619, EC 5.1.3.3). Catalysed by aldose 1-epimerase: V429_22620.
2. alpha-D-Galactose <=> alpha-D-Galactose 1-phosphate. ATP + alpha-D-Galactose <=> ADP + alpha-D-Galactose 1-phosphate (R01092, EC 2.7.1.6). Catalysed by galactokinase: V429_22615.
3. alpha-D-Galactose 1-phosphate + UDP-glucose <=> UDP-alpha-D-galactose + D-Glucose 1-phosphate. UDP-glucose + alpha-D-Galactose 1-phosphate <=> D-Glucose 1-phosphate + UDP-alpha-D-galactose (R00955, EC 2.7.7.12). Catalysed by UDPglucose--hexose-1-phosphate uridylyltransferase: V429_22610.
4. UDP-alpha-D-galactose <=> UDP-glucose. UDP-glucose <=> UDP-alpha-D-galactose (R00291, EC 5.1.3.2). Catalysed by UDP-glucose 4-epimerase: V429_06170, V429_22605.

Reaction sequence 51
1. Nitrate <=> Nitrite. Nitrite + Acceptor + H2O <=> Nitrate + Reduced acceptor (R00798, EC 1.7.99.-). Catalysed by assimilatory nitrate reductase catalytic subunit: V429_18915; nitrate reductase (cytochrome): V429_09010; nitrate reductase (cytochrome), electron transfer subunit: V429_09025. Alternatively: 2 Ferrocytochrome + Nitrate <=> 2 Ferricytochrome + Nitrite + H2O (R03071, EC 1.9.6.1). Catalysed by nitrate reductase (cytochrome): V429_09010.
2. Nitrite <=> Ammonia. Ammonia + 3 NAD+ + 2 H2O <=> Nitrite + 3 NADH + 3 H+ (R00787, EC 1.7.1.15). Catalysed by nitrite reductase (NADH) large subunit: V429_18885, V429_22680; nitrite reductase (NADH) small subunit: V429_18880, nirD (V429_22690). Alternatively: Ammonia + 2 H2O + 6 Ferricytochrome c <=> Nitrite + 6 Ferrocytochrome c + 6 H+ (R05712, EC 1.7.2.2). Catalysed by nitrite reductase (cytochrome c-552): nrfA (V429_10945).

Reaction sequence 52
1. 3-Methyl-2-oxobutanoic acid + Acetyl-CoA <=> alpha-Isopropylmalate. alpha-Isopropylmalate + CoA <=> Acetyl-CoA + 3-Methyl-2-oxobutanoic acid + H2O (R01213, EC 2.3.3.13). Catalysed by 2-isopropylmalate synthase: V429_04690, V429_14985.
2. alpha-Isopropylmalate => (2R,3S)-3-Isopropylmalate. alpha-Isopropylmalate <=> 2-Isopropylmaleate + H2O (R03968, EC 4.2.1.33). Catalysed by 3-isopropylmalate/(R)-2-methylmalate dehydratase large subunit: V429_04680; 3-isopropylmalate/(R)-2-methylmalate dehydratase small subunit: leuD (V429_04675). Then: (2R,3S)-3-Isopropylmalate <=> 2-Isopropylmaleate + H2O (R04001, EC 4.2.1.33). Catalysed by 3-isopropylmalate/(R)-2-methylmalate dehydratase large subunit: V429_04680; 3-isopropylmalate/(R)-2-methylmalate dehydratase small subunit: leuD.
3. (2R,3S)-3-Isopropylmalate <=> 4-Methyl-2-oxopentanoate. (2R,3S)-3-Isopropylmalate + NAD+ <=> (2S)-2-Isopropyl-3-oxosuccinate + NADH + H+ (R04426, EC 1.1.1.85). Catalysed by 3-isopropylmalate dehydrogenase: V429_04685. Then: 4-Methyl-2-oxopentanoate + CO2 <=> (2S)-2-Isopropyl-3-oxosuccinate (R01652). Non-enzymatic.

Reaction sequence 53 (genes listed for only part of it)
1. Acetyl-CoA <=> Malonyl-CoA. ATP + Acetyl-CoA + HCO3- <=> ADP + Orthophosphate + Malonyl-CoA (R00742, EC 6.4.1.2). Catalysed by acetyl-CoA carboxylase, biotin carboxylase subunit: V429_18585; acetyl-CoA carboxylase carboxyl transferase subunit alpha: V429_06555; acetyl-CoA carboxylase carboxyl transferase subunit beta: V429_14715; acetyl-CoA carboxylase biotin carboxyl carrier protein: V429_18580.
2. Malonyl-CoA <=> Malonyl-[acyl-carrier protein]. Malonyl-CoA + Acyl-carrier protein <=> CoA + Malonyl-[acyl-carrier protein] (R01626, EC 2.3.1.39). Catalysed by [acyl-carrier-protein] S-malonyltransferase: V429_12050.
3. From the substrate of step 1: Acetyl-CoA <=> Acetyl-[acyl-carrier protein]. Reaction R01624. No gene is listed for this step.
4. Acetyl-[acyl-carrier protein] + Malonyl-[acyl-carrier protein] <=> Acetoacetyl-[acp]. Reaction R04355 (V429_10675, V429_18770, V429_12035, V429_18755), as in step 1 of reaction sequence 1.
Alternative to steps 3-4: Acetyl-CoA + Malonyl-[acyl-carrier protein] <=> Acetoacetyl-[acp]. Acetyl-CoA + Malonyl-[acyl-carrier protein] <=> Acetoacetyl-[acp] + CoA + CO2 (R10707, EC 2.3.1.180). Catalysed by 3-oxoacyl-[acyl-carrier-protein] synthase III: V429_05730, V429_12055.

Reaction sequence 54
1. Pyruvate + Thiamin diphosphate => 2-(alpha-Hydroxyethyl)thiamine diphosphate. Pyruvate + Thiamin diphosphate <=> 2-(alpha-Hydroxyethyl)thiamine diphosphate + CO2 (R00014, EC 1.2.4.1, 2.2.1.6). Catalysed by pyruvate dehydrogenase E1 component: aceE (V429_21375); acetolactate synthase I/II/III large subunit: V429_04715, V429_06225, V429_22930; acetolactate synthase I/III small subunit: ilvH; acetolactate synthase II small subunit: V429_22925.
2. 2-(alpha-Hydroxyethyl)thiamine diphosphate + Enzyme N6-(lipoyl)lysine <=> [Dihydrolipoyllysine-residue acetyltransferase] S-acetyldihydrolipoyllysine + Thiamin diphosphate (R03270, EC 1.2.4.1). Catalysed by pyruvate dehydrogenase E1 component: aceE.
3. [Dihydrolipoyllysine-residue acetyltransferase] S-acetyldihydrolipoyllysine => Acetyl-CoA + Enzyme N6-(dihydrolipoyl)lysine. Acetyl-CoA + Enzyme N6-(dihydrolipoyl)lysine <=> CoA + [Dihydrolipoyllysine-residue acetyltransferase] S-acetyldihydrolipoyllysine (R02569, EC 2.3.1.12). Catalysed by pyruvate dehydrogenase E2 component (dihydrolipoyllysine-residue acetyltransferase): aceF (V429_21370).
Alternative to steps 1-3: Pyruvate <=> Acetyl-CoA. Pyruvate + CoA + NAD+ <=> Acetyl-CoA + CO2 + NADH + H+ (R00209, EC 1.2.1.104). Catalysed by pyruvate dehydrogenase E1 component: aceE; dihydrolipoyl dehydrogenase: V429_21365; pyruvate dehydrogenase E2 component (dihydrolipoyllysine-residue acetyltransferase): aceF. Alternatively: 2 Reduced ferredoxin + Acetyl-CoA + CO2 + 2 H+ <=> 2 Oxidized ferredoxin + Pyruvate + CoA (R01196, EC 1.2.7.1). Catalysed by pyruvate-ferredoxin/flavodoxin oxidoreductase: V429_08550, V429_17710. Alternatively: Pyruvate + CoA + Oxidized flavodoxin <=> Acetyl-CoA + CO2 + Reduced flavodoxin (R10866, EC 1.2.8.1). Catalysed by pyruvate-ferredoxin/flavodoxin oxidoreductase: V429_08550, V429_17710.
4. Enzyme N6-(dihydrolipoyl)lysine <=> Enzyme N6-(lipoyl)lysine. Reaction R07618 (V429_21365), as in step 6 of reaction sequence 4.

Reaction sequence 55 (genes listed for only part of it)
1. D-Glucose 1-phosphate <=> UDP-glucose. Reaction R00289 (V429_19305), as in step 3 of reaction sequence 48.
2. UDP-glucose <=> Amylose. Reaction R00292. No gene is listed for this step.
3. From the substrate of step 1: D-Glucose 1-phosphate <=> ADP-glucose. ATP + D-Glucose 1-phosphate <=> Diphosphate + ADP-glucose (R00948, EC 2.7.7.27). Catalysed by glucose-1-phosphate adenylyltransferase: glgC (V429_13650), glgC (V429_15070), glgC (V429_21065).
4. ADP-glucose <=> Amylose. ADP-glucose + Amylose <=> ADP + Amylose (R02421, EC 2.4.1.21). Catalysed by starch synthase: V429_21070.
5. Amylose <=> Starch (R02110, EC 2.4.1.18). Catalysed by 1,4-alpha-glucan branching enzyme: V429_19900.

Reaction sequence 56
1. Octanoyl-[acp] <=> [Lipoyl-carrier protein E2]-N6-octanoyl-L-lysine. Octanoyl-[acp] + Lipoyl-carrier protein E2 <=> [Lipoyl-carrier protein E2]-N6-octanoyl-L-lysine + Acyl-carrier protein (R12427, EC 2.3.1.181). Catalysed by lipoyl(octanoyl) transferase: V429_18140.
2. [Lipoyl-carrier protein E2]-N6-octanoyl-L-lysine <=> Enzyme N6-(dihydrolipoyl)lysine. [Lipoyl-carrier protein E2]-N6-octanoyl-L-lysine + [Fe-S] cluster scaffold protein carrying a [4Fe-4S]2+ cluster + 2 S-Adenosyl-L-methionine + 2 Reduced [2Fe-2S] ferredoxin + 8 H+ <=> Enzyme N6-(dihydrolipoyl)lysine + [Fe-S] cluster scaffold protein + 2 Hydrogen sulfide + 4 Fe2+ + 2 L-Methionine + 2 5'-Deoxyadenosine + 2 Oxidized [2Fe-2S] ferredoxin (R12423, EC 2.8.1.8). Catalysed by lipoyl synthase: V429_18150.
3. From the substrate of step 1: Octanoyl-[acp] <=> [Glycine cleavage system H]-N6-octanoyl-L-lysine. Octanoyl-[acp] + Glycine cleavage system H <=> [Glycine cleavage system H]-N6-octanoyl-L-lysine + Acyl-carrier protein (R12428, EC 2.3.1.181). Catalysed by lipoyl(octanoyl) transferase: V429_18140.
4. [Glycine cleavage system H]-N6-octanoyl-L-lysine <=> Dihydrolipoylprotein. [Glycine cleavage system H]-N6-octanoyl-L-lysine + [Fe-S] cluster scaffold protein carrying a [4Fe-4S]2+ cluster + 2 S-Adenosyl-L-methionine + 2 Reduced [2Fe-2S] ferredoxin + 8 H+ <=> Dihydrolipoylprotein + [Fe-S] cluster scaffold protein + 2 Hydrogen sulfide + 4 Fe2+ + 2 L-Methionine + 2 5'-Deoxyadenosine + 2 Oxidized [2Fe-2S] ferredoxin (R12424, EC 2.8.1.8). Catalysed by lipoyl synthase: V429_18150.

Reaction sequence 57
1. GMP <=> Guanosine. GMP + H2O <=> Guanosine + Orthophosphate (R01227, EC 3.1.3.5, 3.1.3.-). Catalysed by 5'-nucleotidase: V429_10655, V429_17615; 5'-nucleotidase: V429_14585; 5'/3'-nucleotidase: V429_04395; 5'-nucleotidase / UDP-sugar diphosphatase: V429_05605; GMP/IMP 5'-nucleotidase: V429_03130.
2. Guanosine <=> Guanine. Guanosine + Orthophosphate <=> Guanine + alpha-D-Ribose 1-phosphate (R02147, EC 2.4.2.1). Catalysed by purine-nucleoside phosphorylase: V429_05355; purine-nucleoside phosphorylase: deoD; purine-nucleoside/S-methyl-5'-thioadenosine phosphorylase / adenosine deaminase: V429_22440; purine/pyrimidine-nucleoside phosphorylase: V429_12750.
3. Guanine <=> Xanthine. Guanine + H2O <=> Xanthine + Ammonia (R01676, EC 3.5.4.3). Catalysed by guanine deaminase: V429_09225, V429_12535.
4. Xanthine <=> Urate. Reaction R02103 (V429_12525, V429_12520, V429_12515), as in step 7 of reaction sequence 31.

Reaction sequence 58
1. 1,6-Anhydro-N-acetyl-beta-muramate <=> N-Acetylmuramic acid 6-phosphate. ATP + 1,6-Anhydro-N-acetyl-beta-muramate + H2O <=> ADP + N-Acetylmuramic acid 6-phosphate (R12755, EC 2.7.1.170). Catalysed by anhydro-N-acetylmuramic acid kinase: V429_17420.
2. N-Acetylmuramic acid 6-phosphate <=> N-Acetylmuramate. N-Acetylmuramic acid 6-phosphate + H2O <=> N-Acetylmuramate + Orthophosphate (R11785, EC 3.1.3.105). Catalysed by N-acetyl-D-muramate 6-phosphate phosphatase: V429_11635.
3. N-Acetylmuramate <=> N-Acetylmuramic acid alpha-1-phosphate. N-Acetylmuramate + ATP <=> N-Acetylmuramic acid alpha-1-phosphate + ADP (R11024, EC 2.7.1.221). Catalysed by N-acetylmuramate 1-kinase: V429_05005.
4. N-Acetylmuramic acid alpha-1-phosphate <=> UDP-N-acetylmuramate. N-Acetylmuramic acid alpha-1-phosphate + UTP <=> UDP-N-acetylmuramate + Diphosphate (R11025, EC 2.7.7.99). Catalysed by N-acetyl-alpha-D-muramate 1-phosphate uridylyltransferase: V429_05010.

Reaction sequence 59
1. 3-Phospho-D-glycerate <=> 3-Phosphonooxypyruvate. 3-Phospho-D-glycerate + NAD+ <=> 3-Phosphonooxypyruvate + NADH + H+ (R01513, EC 1.1.1.95). Catalysed by D-3-phosphoglycerate dehydrogenase / 2-oxoglutarate reductase: V429_15025, V429_18620.
2. 3-Phosphonooxypyruvate <=> O-Phospho-L-serine. O-Phospho-L-serine + 2-Oxoglutarate <=> 3-Phosphonooxypyruvate + L-Glutamate (R04173, EC 2.6.1.52). Catalysed by phosphoserine aminotransferase: V429_13530.
3. O-Phospho-L-serine <=> L-Serine. O-Phospho-L-serine + H2O <=> L-Serine + Orthophosphate (R00582, EC 3.1.3.3). Catalysed by phosphoserine phosphatase: V429_20215.

Reaction sequence 60
1. Chorismate <=> Prephenate (R01715, EC 5.4.99.5). Catalysed by chorismate mutase / prephenate dehydratase: pheA (V429_06060); chorismate mutase / prephenate dehydrogenase: tyrA (V429_09360).
2. Prephenate <=> Phenylpyruvate. Prephenate <=> Phenylpyruvate + H2O + CO2 (R01373, EC 4.2.1.51). Catalysed by chorismate mutase / prephenate dehydratase: pheA.
3. Phenylpyruvate <=> L-Phenylalanine. L-Phenylalanine + 2-Oxoglutarate <=> Phenylpyruvate + L-Glutamate (R00694, EC 2.6.1.1, 2.6.1.57, 2.6.1.9). Catalysed by aspartate aminotransferase: V429_15565; histidinol-phosphate aminotransferase: V429_12445; aromatic-amino-acid transaminase: V429_03355.

Reaction sequence 61
1. L-Glutamate <=> L-Glutamyl 5-phosphate. ATP + L-Glutamate <=> ADP + L-Glutamyl 5-phosphate (R00239, EC 2.7.2.11). Catalysed by glutamate 5-kinase: V429_18945.
2. L-Glutamyl 5-phosphate <=> L-Glutamate 5-semialdehyde. L-Glutamate 5-semialdehyde + Orthophosphate + NADP+ <=> L-Glutamyl 5-phosphate + NADPH + H+ (R03313, EC 1.2.1.41). Catalysed by glutamate-5-semialdehyde dehydrogenase: V429_18940.
3. L-Glutamate 5-semialdehyde <=> (S)-1-Pyrroline-5-carboxylate. L-Glutamate 5-semialdehyde <=> (S)-1-Pyrroline-5-carboxylate + H2O (R03314). Non-enzymatic.
4. (S)-1-Pyrroline-5-carboxylate <=> L-Proline. L-Proline + NADP+ <=> (S)-1-Pyrroline-5-carboxylate + NADPH + H+ (R01251, EC 1.5.1.2). Catalysed by pyrroline-5-carboxylate reductase: V429_20110.

Reaction sequence 62
1. Phosphatidate <=> CDP-diacylglycerol. CTP + Phosphatidate <=> Diphosphate + CDP-diacylglycerol (R01799, EC 2.7.7.41). Catalysed by phosphatidate cytidylyltransferase: V429_06495.
2. CDP-diacylglycerol <=> Phosphatidylserine. CDP-diacylglycerol + L-Serine <=> CMP + Phosphatidylserine (R01800, EC 2.7.8.8). Catalysed by CDP-diacylglycerol---serine O-phosphatidyltransferase: pssA (V429_01515).
3. Phosphatidylserine <=> Phosphatidylethanolamine. Phosphatidylserine <=> Phosphatidylethanolamine + CO2 (R02055, EC 4.1.1.65). Catalysed by phosphatidylserine decarboxylase: V429_19130, V429_22510.

Reaction sequence 63
1. Carbamoyl phosphate + L-Ornithine <=> L-Citrulline. Carbamoyl phosphate + L-Ornithine <=> Orthophosphate + L-Citrulline (R01398, EC 2.1.3.3). Catalysed by ornithine carbamoyltransferase: V429_03200, V429_22545.
2. L-Citrulline + L-Aspartate <=> N-(L-Arginino)succinate. ATP + L-Citrulline + L-Aspartate <=> AMP + Diphosphate + N-(L-Arginino)succinate (R01954, EC 6.3.4.5). Catalysed by argininosuccinate synthase: V429_03205.
3. N-(L-Arginino)succinate <=> L-Arginine + Fumarate. N-(L-Arginino)succinate <=> Fumarate + L-Arginine (R01086, EC 4.3.2.1). Catalysed by argininosuccinate lyase: V429_03210.

Reaction sequence 64
1. L-Serine <=> O-Acetyl-L-serine. L-Serine + Acetyl-CoA <=> O-Acetyl-L-serine + CoA (R00586, EC 2.3.1.30). Catalysed by serine O-acetyltransferase: cysE (V429_01055).
2. O-Acetyl-L-serine + Hydrogen sulfide <=> L-Cysteine. O-Acetyl-L-serine + Hydrogen sulfide <=> L-Cysteine + Acetate (R00897, EC 2.5.1.47). Catalysed by cysteine synthase: V429_16975.

Reaction sequence 65
1. L-Glutamate <=> gamma-L-Glutamyl-L-cysteine. ATP + L-Glutamate + L-Cysteine <=> ADP + Orthophosphate + gamma-L-Glutamyl-L-cysteine (R00894, EC 6.3.2.2). Catalysed by glutamate---cysteine ligase: V429_03845.
2. gamma-L-Glutamyl-L-cysteine <=> Glutathione. ATP + gamma-L-Glutamyl-L-cysteine + Glycine <=> ADP + Orthophosphate + Glutathione (R00497, EC 6.3.2.3). Catalysed by glutathione synthase: V429_17485.

Reaction sequence 66
1. Acetyl-CoA <=> Acetyl phosphate. Acetyl-CoA + Orthophosphate <=> CoA + Acetyl phosphate (R00230, EC 2.3.1.8). Catalysed by phosphate acetyltransferase: V429_04725; putative phosphotransacetylase: V429_07440.
2. Acetyl phosphate <=> Acetate. ATP + Acetate <=> ADP + Acetyl phosphate (R00315, EC 2.7.2.1). Catalysed by acetate kinase: V429_04730, V429_19750.

Reaction sequence 67
1. Starch <=> D-Glucose 1-phosphate. Starch + Orthophosphate <=> Amylose + D-Glucose 1-phosphate (R02111, EC 2.4.1.1). Catalysed by glycogen phosphorylase: V429_11120; 4-alpha-glucanotransferase: V429_19905; pullulanase: V429_03375.
2. D-Glucose 1-phosphate <=> D-Glucose 6-phosphate (R08639, EC 5.4.2.2). Catalysed by phosphoglucomutase: V429_08765.

Reaction sequence 68
1. L-Proline <=> (S)-1-Pyrroline-5-carboxylate. L-Proline + Quinone <=> (S)-1-Pyrroline-5-carboxylate + Hydroquinone (R01253, EC 1.5.5.2). Catalysed by RHH-type transcriptional regulator, proline utilization regulon repressor / proline dehydrogenase / delta 1-pyrroline-5-carboxylate dehydrogenase: V429_04145.
2. (S)-1-Pyrroline-5-carboxylate <=> L-Glutamate 5-semialdehyde. L-Glutamate 5-semialdehyde <=> (S)-1-Pyrroline-5-carboxylate + H2O (R03314). Non-enzymatic.
3. L-Glutamate 5-semialdehyde <=> L-Glutamate. L-Glutamate 5-semialdehyde + NADP+ + H2O <=> L-Glutamate + NADPH + H+ (R13148, EC 1.2.1.88). Catalysed by RHH-type transcriptional regulator, proline utilization regulon repressor / proline dehydrogenase / delta 1-pyrroline-5-carboxylate dehydrogenase: V429_04145.

Reaction sequence 69
1. GDP-mannose <=> GDP-4-dehydro-6-deoxy-D-mannose. GDP-mannose <=> GDP-4-dehydro-6-deoxy-D-mannose + H2O (R00888, EC 4.2.1.47). Catalysed by GDPmannose 4,6-dehydratase: V429_16095.
2. GDP-4-dehydro-6-deoxy-D-mannose <=> GDP-L-fucose. GDP-L-fucose + NADP+ <=> GDP-4-dehydro-6-deoxy-D-mannose + NADPH + H+ (R05692, EC 1.1.1.271). Catalysed by GDP-L-fucose synthase: V429_16090.

Reaction sequence 70 (genes listed for only part of it)
1. CO2 + D-Ribulose 1,5-bisphosphate <=> 3-Phospho-D-glycerate. Reaction R00024. No gene is listed for this step.
2. 3-Phospho-D-glycerate <=> 3-Phospho-D-glyceroyl phosphate. Reaction R01512 (V429_04170), as in step 7 of reaction sequence 7.
3. 3-Phospho-D-glyceroyl phosphate <=> D-Glyceraldehyde 3-phosphate. Reaction R01061 (V429_18655, V429_19910), as in step 6 of reaction sequence 7.
4. D-Glyceraldehyde 3-phosphate <=> Glycerone phosphate. Reaction R01015 (V429_11385, V429_18380), as in step 5 of reaction sequence 7.
5. D-Glyceraldehyde 3-phosphate + Glycerone phosphate <=> D-Fructose 1,6-bisphosphate. Reaction R01068 (V429_04175), as in step 4 of reaction sequence 7.
6. D-Fructose 1,6-bisphosphate <=> D-Fructose 6-phosphate. Reaction R00762 (V429_02535, V429_13345), as in step 8 of reaction sequence 19.

This pathway is Metabolic pathways - Aeromonas hydrophila pc104A.
KEGG pathway ahp01100
